Cardiolipin Biosynthesis CL(13:0/i-14:0/i-14:0/20:0) (SMP0197597)

Organism: Homo sapiens
Category: Metabolic

Summary
Cardiolipin (CL) is an important component of the inner mitochondrial membrane where it constitutes about 20% of the total lipid composition. It is essential for the optimal function of numerous enzymes that are involved in mitochondrial energy metabolism (Wikipedia). Cardiolipin biosynthesis occurs mainly in the mitochondria, but there also exists an alternative synthesis route for CDP-diacylglycerol that takes place in the endoplasmic reticulum. This second route may supplement this pathway. All membrane-localized enzymes are coloured dark green in the image. First, dihydroxyacetone phosphate (or glycerone phosphate) from glycolysis is used by the cytosolic enzyme glycerol-3-phosphate dehydrogenase [NAD(+)] to synthesize sn-glycerol 3-phosphate. Second, the mitochondrial outer membrane enzyme glycerol-3-phosphate acyltransferase esterifies an acyl-group to the sn-1 position of sn-glycerol 3-phosphate to form 1-acyl-sn-glycerol 3-phosphate (lysophosphatidic acid or LPA). Third, the enzyme 1-acyl-sn-glycerol-3-phosphate acyltransferase converts LPA into phosphatidic acid (PA or 1,2-diacyl-sn-glycerol 3-phosphate) by esterifying an acyl-group to the sn-2 position of the glycerol backbone. PA is then transferred to the inner mitochondrial membrane to continue cardiolipin synthesis. Fourth, magnesium-dependent phosphatidate cytidylyltransferase catalyzes the conversion of PA into CDP-diacylglycerol. Fifth, CDP-diacylglycerol--glycerol-3-phosphate 3-phosphatidyltransferase synthesizes phosphatidylglycerophosphate (PGP). Sixth, phosphatidylglycerophosphatase and protein-tyrosine phosphatase dephosphorylates PGP to form phosphatidylglycerol (PG). Last, cardiolipin synthase catalyzes the synthesis of cardiolipin by transferring a phosphatidyl group from a second CDP-diacylglycerol to PG. It requires a divalent metal cation cofactor.

Proteins
Glycerol-3-phosphate dehydrogenase [NAD(+)], cytoplasmic (GPD1, P21695); 1-Acyl-sn-glycerol-3-phosphate acyltransferase epsilon (AGPAT5, Q9NUQ2); Phosphatidate cytidylyltransferase 2 (CDS2, O95674); CDP-diacylglycerol--glycerol-3-phosphate 3-phosphatidyltransferase, mitochondrial (PGS1, Q32NB8); Phosphatidylglycerophosphatase and protein-tyrosine phosphatase 1 (PTPMT1, Q8WUK0); Cardiolipin synthase (CRLS1, Q9UJA2); Glycerol-3-phosphate acyltransferase

Genes in the diagram
GPAM

Metabolites
Coenzyme A; Cytidine monophosphate; Cytidine triphosphate; Dihydroxyacetone phosphate; Glycerol 3-phosphate; Hydrogen Ion; Isotetradecanoyl-CoA; NAD; NADH; PG(16:0/16:0); Phosphate; Pyrophosphate; Tridecanoyl-CoA; Water

Reactions among these elements
1. Dihydroxyacetone phosphate + NADH => Glycerol 3-phosphate + NAD; catalyst: Glycerol-3-phosphate dehydrogenase [NAD(+)], cytoplasmic (GPD1)

References
PMID 16678169, PMID 21173190, PMID 22409430, PMID 18238778, PMID 16460752, PMID 24549054, PMID 7772607, PMID 14702039, PMID 17974005